modelPP_Insulin (edkerk/pcSecYeastSpecies): Transport, Endoplasmic Reticular
Organism: Komagataella phaffii GS115
15 reactions.
The model file names no subsystems; reactions are grouped by the subsystem or pathway that their identifiers have in BiGG, VMH, KEGG or MetaCyc, so a group may be only a fragment of its pathway.

1. Glucose transport into ER
   D-Glucose [cytoplasm] <-> D-Glucose [endoplasmic reticulum]

2. mannose efflux from endoplasmic reticulum
   D-Mannose [endoplasmic reticulum] -> D-Mannose [cytoplasm]

3. dolichol phosphate endoplasmic reticular transport via proton symport
   H+ [cytoplasm] + Dolichyl phosphate [cytoplasm] <-> Dolichyl phosphate [endoplasmic reticulum] + H+ [endoplasmic reticulum]

4. mannan endoplasmic reticulum transport via diffusion
   Mannan [cytoplasm] <-> Mannan [endoplasmic reticulum]

5. Pytosphingosine 1-phosphate transport into ER
   Phytosphingosine 1-phosphate [cytoplasm] -> Phytosphingosine 1-phosphate [endoplasmic reticulum]

6. sph1p transport
   Sphinganine 1-phosphate [cytoplasm] -> Sphinganine 1-phosphate [endoplasmic reticulum]

7. Ergosterol transport, ER
   Ergosterol [endoplasmic reticulum] <-> Ergosterol [cytoplasm]

8. Ergosta-5,6,22,24,(28)-tetraen-3beta-ol endoplamic reticular transport
   Ergosta-5,7,22,24,(28)-tetraen-3beta-ol [cytoplasm] <-> Ergosta-5,7,22,24,(28)-tetraen-3beta-ol [endoplasmic reticulum]

9. H2O endoplasmic reticulum transport
   H2O [cytoplasm] <-> H2O [endoplasmic reticulum]

10. O2  transport, endoplasmic reticulum
   Oxygen [cytoplasm] <-> Oxygen [endoplasmic reticulum]

11. Squalene-2,3-epoxide endoplamic reticular transport
   (S)-2,3-Epoxysqualene [endoplasmic reticulum] <-> (S)-2,3-Epoxysqualene [cytoplasm]

12. squalene endoplamic reticular transport
   Squalene [cytoplasm] <-> Squalene [endoplasmic reticulum]

13. COA transporter, endoplasmic reticulum
   CoA [endoplasmic reticulum] <-> CoA [cytoplasm]

14. h2o2 transport (diffusion)
   H2O2 [endoplasmic reticulum] <-> H2O2 [cytoplasm]

15. H+ transport to ER
   H+ [cytoplasm] <-> H+ [endoplasmic reticulum]